Reactions with no subsystem in an organism or community that the file does not name (part 5 of 6)
Subsystem of uncultured (asaldivar93/cobra), a genome-scale metabolic model of an organism or community that the file does not name. It holds 1154 reactions and 2650 genes.

758. _RXN1G_172
   a cis,cis-delta7,19-C38:2-[acp] + Malonyl-[acyl-carrier protein] + PROTON ⇌ a cis,cis-delta9,21-3-oxo-C40:2-[acp] + Acyl carrier protein + CO2  (cytosol)
   Genes: G185E-6462

759. _RXN1G_89
   a cis,cis-delta5,17-C36:2-[acp] + Malonyl-[acyl-carrier protein] + PROTON ⇌ a cis,cis-delta7,19-3-oxo-C38:2-[acp] + Acyl carrier protein + CO2  (cytosol)
   Genes: G185E-6462

760. _RXN1G_202
   a cis,cis-delta3,15-C34:2-[acp] + Malonyl-[acyl-carrier protein] + PROTON ⇌ a cis,cis-delta5,17-3-oxo-C36:2-[acp] + Acyl carrier protein + CO2  (cytosol)
   Genes: G185E-6462

761. _RXN1G_132
   a cis-delta19-C38:1-[acp] + Malonyl-[acyl-carrier protein] + PROTON ⇌ a cis-delta21-3-oxo-C40:1-[acp] + Acyl carrier protein + CO2  (cytosol)
   Genes: G185E-6461

762. _RXN1G_1003
   a cis-delta17-C36:1-[acp] + Malonyl-[acyl-carrier protein] + PROTON ⇌ a cis-delta19-3-oxo-C38:1-[acp] + Acyl carrier protein + CO2  (cytosol)
   Genes: G185E-6461

763. _RXN1G_840
   a cis-delta15-C34:1-[acp] + Malonyl-[acyl-carrier protein] + PROTON ⇌ a cis-delta17-3-oxo-C36:1-[acp] + Acyl carrier protein + CO2  (cytosol)
   Genes: G185E-6461

764. _RXN1G_324
   a cis-delta13-C32:1-[acp] + Malonyl-[acyl-carrier protein] + PROTON ⇌ a cis-delta15-3-oxo-C34:1-[acp] + Acyl carrier protein + CO2  (cytosol)
   Genes: G185E-6461

765. _RXN1G_236
   a cis-delta11-C30:1-[acp] + Malonyl-[acyl-carrier protein] + PROTON ⇌ a cis-delta13-3-oxo-C32:1-[acp] + Acyl carrier protein + CO2  (cytosol)
   Genes: G185E-6461

766. _RXN1G_138
   a cis-delta9-C28:1-[acp] + Malonyl-[acyl-carrier protein] + PROTON ⇌ a cis-delta11-3-oxo-C30:1-[acp] + Acyl carrier protein + CO2  (cytosol)
   Genes: G185E-6461

767. _RXN1G_218
   a cis-delta7-C26:1-[acp] + Malonyl-[acyl-carrier protein] + PROTON ⇌ a cis-delta9-3-oxo-C28:1-[acp] + Acyl carrier protein + CO2  (cytosol)
   Genes: G185E-6461

768. _RXN1G_306
   a cis-delta5-C24:1-[acp] + Malonyl-[acyl-carrier protein] + PROTON ⇌ a cis-delta7-3-oxo-C26:1-[acp] + Acyl carrier protein + CO2  (cytosol)
   Genes: G185E-6461

769. _MALONYL_COA_ACP_TRANSACYL_RXN
   Malonyl-CoA + Acyl carrier protein ⇌ Coenzyme A + Malonyl-[acyl-carrier protein]  (cytosol)
   Genes: G-8321 or G185E-6458 or YOR221C or HS02028 or G-58735 or EG11317

770. _3_OXOACYL_ACP_SYNTH_RXN
   Saturated-Fatty-Acyl-ACPs + Malonyl-[acyl-carrier protein] + PROTON → 3-oxoacyl-[acyl-carrier-protein] + CO2 + Acyl carrier protein  (cytosol)
   Genes: AT5G46290 or EG10274 or EG12606 Closed in the default model.

771. _3_OXOACYL_ACP_REDUCT_RXN
   3-oxoacyl-[acyl-carrier-protein] + Nicotinamide adenine dinucleotide phosphate - reduced + PROTON ⇌ (3R)-3-Hydroxyacyl-[acyl-carrier protein] + Nicotinamide adenine dinucleotide phosphate  (cytosol)
   Genes: AT1G24360 or G-12256 or YKL055C or EG11318

772. _3_HYDROXYDECANOYL_ACP_DEHYDR_RXN
   (3R)-3-Hydroxyacyl-[acyl-carrier protein] ⇌ trans-2,3-Dehydroacyl-[acyl-carrier protein] + H2O  (cytosol)
   Genes: G66-33210 or G3O-31118 or EG11284 or EG10273

773. _ENOYL_ACP_REDUCT_NADH_RXN
   trans-2,3-Dehydroacyl-[acyl-carrier protein] + Nicotinamide adenine dinucleotide - reduced + PROTON ⇌ Saturated-Fatty-Acyl-ACPs + Nicotinamide adenine dinucleotide  (cytosol)
   Genes: G-10792 or G-15302 or G-15301 or EG11528

774. _ENOYL_ACP_REDUCT_NADPH_RXN
   Nicotinamide adenine dinucleotide phosphate - reduced + trans-2,3-Dehydroacyl-[acyl-carrier protein] + PROTON ⇌ Saturated-Fatty-Acyl-ACPs + Nicotinamide adenine dinucleotide phosphate  (cytosol)
   Genes: BSU08650 or G3O-29006 or EG11528

775. _RXN1G_94
   a cis,cis-delta15,33-C52:2-[acp] + Malonyl-[acyl-carrier protein] + PROTON → a cis,cis-delta17,35-3-oxo-C54:2-[acp] + Acyl carrier protein + CO2  (cytosol)
   Genes: G185E-6462

776. _RXN1G_184
   a cis,cis-delta17,35-3-oxo-C54:2-[acp] + Nicotinamide adenine dinucleotide phosphate - reduced + PROTON ⇌ a cis,cis-delta 17,35-3-hydroxy-C54:2-[acyl-carrier-protein] + Nicotinamide adenine dinucleotide phosphate  (cytosol)
   Genes: G185E-5667

777. _RXN1G_220
   a cis,cis-delta 17,35-3-hydroxy-C54:2-[acyl-carrier-protein] ⇌ a trans-delta2-cis,cis-delta17,35-C54:3-[acp] + H2O  (cytosol)
   Genes: G185E-4779 or G185E-4778

778. _RXN1G_276
   a trans-delta2-cis,cis-delta17,35-C54:3-[acp] + Nicotinamide adenine dinucleotide - reduced + PROTON ⇌ a cis,cis-delta17,35-C54:2-[acp] + Nicotinamide adenine dinucleotide  (cytosol)
   Genes: G185E-5668

779. _RXN1G_364
   a cis-delta7-3-oxo-C26:1-[acp] + Nicotinamide adenine dinucleotide phosphate - reduced + PROTON ⇌ a cis-delta7-3-hydroxyC26:1-[acp] + Nicotinamide adenine dinucleotide phosphate  (cytosol)
   Genes: G185E-5667

780. _RXN1G_420
   a cis-delta7-3-hydroxyC26:1-[acp] ⇌ a trans-delta2-cis-delta7-C26:2-[acp] + H2O  (cytosol)
   Genes: G185E-4778 or G185E-4777

781. _RXN1G_37
   a trans-delta2-cis-delta7-C26:2-[acp] + Nicotinamide adenine dinucleotide - reduced + PROTON ⇌ a cis-delta7-C26:1-[acp] + Nicotinamide adenine dinucleotide  (cytosol)
   Genes: G185E-5668

782. _RXN1G_240
   a cis-delta9-3-oxo-C28:1-[acp] + Nicotinamide adenine dinucleotide phosphate - reduced + PROTON ⇌ a cis-delta9-3-hydroxyC28:1-[acp] + Nicotinamide adenine dinucleotide phosphate  (cytosol)
   Genes: G185E-5667

783. _RXN1G_266
   a cis-delta9-3-hydroxyC28:1-[acp] ⇌ a trans-delta2-cis-delta9-C28:2-[acp] + H2O  (cytosol)
   Genes: G185E-4778 or G185E-4777

784. _RXN1G_285
   a trans-delta2-cis-delta9-C28:2-[acp] + Nicotinamide adenine dinucleotide - reduced + PROTON ⇌ a cis-delta9-C28:1-[acp] + Nicotinamide adenine dinucleotide  (cytosol)
   Genes: G185E-5668

785. _RXN1G_163
   a cis-delta11-3-oxo-C30:1-[acp] + Nicotinamide adenine dinucleotide phosphate - reduced + PROTON ⇌ a cis-delta11-3-hydroxyC30:1-[acp] + Nicotinamide adenine dinucleotide phosphate  (cytosol)
   Genes: G185E-5667

786. _RXN1G_188
   a cis-delta11-3-hydroxyC30:1-[acp] ⇌ a trans-delta2-cis-delta11-C30:2-[acp] + H2O  (cytosol)
   Genes: G185E-4778 or G185E-4777

787. _RXN1G_210
   a trans-delta2-cis-delta11-C30:2-[acp] + Nicotinamide adenine dinucleotide - reduced + PROTON ⇌ a cis-delta11-C30:1-[acp] + Nicotinamide adenine dinucleotide  (cytosol)
   Genes: G185E-5668

788. _RXN1G_260
   a cis-delta13-3-oxo-C32:1-[acp] + Nicotinamide adenine dinucleotide phosphate - reduced + PROTON ⇌ a cis-delta13-3-hydroxyC32:1-[acp] + Nicotinamide adenine dinucleotide phosphate  (cytosol)
   Genes: G185E-5667

789. _RXN1G_279
   a cis-delta13-3-hydroxyC32:1-[acp] ⇌ a trans-delta2-cis-delta13-C32:2-[acp] + H2O  (cytosol)
   Genes: G185E-4778 or G185E-4777

790. _RXN1G_299
   a trans-delta2-cis-delta13-C32:2-[acp] + Nicotinamide adenine dinucleotide - reduced + PROTON ⇌ a cis-delta13-C32:1-[acp] + Nicotinamide adenine dinucleotide  (cytosol)
   Genes: G185E-5668

791. _RXN1G_358
   a cis-delta15-3-oxo-C34:1-[acp] + Nicotinamide adenine dinucleotide phosphate - reduced + PROTON ⇌ a cis-delta15-3-hydroxyC34:1-[acp] + Nicotinamide adenine dinucleotide phosphate  (cytosol)
   Genes: G185E-5667

792. _RXN1G_377
   a cis-delta15-3-hydroxyC34:1-[acp] ⇌ a trans-delta2-cis-delta15-C34:2-[acp] + H2O  (cytosol)
   Genes: G185E-4778 or G185E-4777

793. _RXN1G_674
   a trans-delta2-cis-delta15-C34:2-[acp] ⇌ a cis,cis-delta3,15-C34:2-[acp]  (cytosol)
   Genes: G185E-5308 or G185E-5309

794. _RXN1G_396
   a trans-delta2-cis-delta15-C34:2-[acp] + Nicotinamide adenine dinucleotide - reduced + PROTON ⇌ a cis-delta15-C34:1-[acp] + Nicotinamide adenine dinucleotide  (cytosol)
   Genes: G185E-5668

795. _RXN1G_881
   a cis-delta17-3-oxo-C36:1-[acp] + Nicotinamide adenine dinucleotide phosphate - reduced + PROTON ⇌ a cis-delta17-3-hydroxyC36:1-[acp] + Nicotinamide adenine dinucleotide phosphate  (cytosol)
   Genes: G185E-5667

796. _RXN1G_912
   a cis-delta17-3-hydroxyC36:1-[acp] ⇌ a trans-delta2-cis-delta17-C36:2-[acp] + H2O  (cytosol)
   Genes: G185E-4778 or G185E-4777

797. _RXN1G_962
   a trans-delta2-cis-delta17-C36:2-[acp] + Nicotinamide adenine dinucleotide - reduced + PROTON → a cis-delta17-C36:1-[acp] + Nicotinamide adenine dinucleotide  (cytosol)
   Genes: G185E-5668

798. _RXN1G_1053
   a cis-delta19-3-oxo-C38:1-[acp] + Nicotinamide adenine dinucleotide phosphate - reduced + PROTON ⇌ a cis-delta19-3-hydroxyC38:1-[acp] + Nicotinamide adenine dinucleotide phosphate  (cytosol)
   Genes: G185E-5667

799. _RXN1G_1084
   a cis-delta19-3-hydroxyC38:1-[acp] ⇌ a trans-delta2-cis-delta19-C38:2-[acp] + H2O  (cytosol)
   Genes: G185E-4778 or G185E-4777

800. _RXN1G_1130
   a trans-delta2-cis-delta19-C38:2-[acp] + Nicotinamide adenine dinucleotide - reduced + PROTON ⇌ a cis-delta19-C38:1-[acp] + Nicotinamide adenine dinucleotide  (cytosol)
   Genes: G185E-5668

801. _RXN1G_287
   a cis-delta21-3-oxo-C40:1-[acp] + Nicotinamide adenine dinucleotide phosphate - reduced + PROTON ⇌ a cis-delta21-3-hydroxyC40:1-[acp] + Nicotinamide adenine dinucleotide phosphate  (cytosol)
   Genes: G185E-5667

802. _RXN1G_355
   a cis-delta21-3-hydroxyC40:1-[acp] ⇌ a trans-delta2-cis-delta21-C40:2-[acp] + H2O  (cytosol)
   Genes: G185E-4778 or G185E-4777

803. _RXN1G_53
   a trans-delta2-cis-delta21-C40:2-[acp] ⇌ a cis,cis-delta3,21-C40:2-[acp]  (cytosol)
   Genes: G185E-5309 or G185E-5308

804. _RXN1G_408
   a cis,cis-delta5,17-3-oxo-C36:2-[acp] + Nicotinamide adenine dinucleotide phosphate - reduced + PROTON ⇌ a cis,cis-delta5,17-3-hydroxyC36:2[acp] + Nicotinamide adenine dinucleotide phosphate  (cytosol)
   Genes: G185E-5667

805. _RXN1G_464
   a cis,cis-delta5,17-3-hydroxyC36:2[acp] ⇌ a trans-delta2-cis,cis-5,17-C36:3-[acp] + H2O  (cytosol)
   Genes: G185E-4778 or G185E-4777

806. _RXN1G_193
   a trans-delta2-cis,cis-5,17-C36:3-[acp] + Nicotinamide adenine dinucleotide - reduced + PROTON ⇌ a cis,cis-delta5,17-C36:2-[acp] + Nicotinamide adenine dinucleotide  (cytosol)
   Genes: G185E-5668

807. _RXN1G_262
   a cis,cis-delta7,19-3-oxo-C38:2-[acp] + Nicotinamide adenine dinucleotide phosphate - reduced + PROTON ⇌ a cis,cis-delta7,19-3-hydroxyC38:2-[acp] + Nicotinamide adenine dinucleotide phosphate  (cytosol)
   Genes: G185E-5667

808. _RXN1G_308
   a cis,cis-delta7,19-3-hydroxyC38:2-[acp] ⇌ a trans-delta2-cis-cis-delta7-19-C38:3-[acp] + H2O  (cytosol)
   Genes: G185E-4778 or G185E-4777

809. _RXN1G_339
   a trans-delta2-cis-cis-delta7-19-C38:3-[acp] + Nicotinamide adenine dinucleotide - reduced + PROTON ⇌ a cis,cis-delta7,19-C38:2-[acp] + Nicotinamide adenine dinucleotide  (cytosol)
   Genes: G185E-5668

810. _RXN1G_252
   a cis,cis-delta9,21-3-oxo-C40:2-[acp] + Nicotinamide adenine dinucleotide phosphate - reduced + PROTON ⇌ a cis,cis-delta 9,21-3-hydroxy C40:2-[acyl-carrier-protein] + Nicotinamide adenine dinucleotide phosphate  (cytosol)
   Genes: G185E-5667

811. _RXN1G_309
   a cis,cis-delta 9,21-3-hydroxy C40:2-[acyl-carrier-protein] ⇌ a trans-delta2-cis,cis-9,21-C40:3-[acp] + H2O  (cytosol)
   Genes: G185E-4778 or G185E-4777

812. _RXN1G_509
   a trans-delta2-cis,cis-9,21-C40:3-[acp] + Nicotinamide adenine dinucleotide - reduced + PROTON ⇌ a cis,cis-delta9,21-C40:2-[acp] + Nicotinamide adenine dinucleotide  (cytosol)
   Genes: G185E-5668

813. _RXN1G_637
   a cis,cis-delta11,23-3-oxo-C42:2-[acp] + Nicotinamide adenine dinucleotide phosphate - reduced + PROTON ⇌ a cis,cis-delta 11,23-3-hydroxy C42:2-[acyl-carrier-protein] + Nicotinamide adenine dinucleotide phosphate  (cytosol)
   Genes: G185E-5667

814. _RXN1G_127
   a cis,cis-delta 11,23-3-hydroxy C42:2-[acyl-carrier-protein] ⇌ a trans-delta2-cis,cis-delta11,23-C42:3-[acp] + H2O  (cytosol)
   Genes: G185E-4778 or G185E-4777

815. _RXN1G_196
   a trans-delta2-cis,cis-delta11,23-C42:3-[acp] + Nicotinamide adenine dinucleotide - reduced + PROTON ⇌ a cis,cis-delta11,23-C42:2-[acp] + Nicotinamide adenine dinucleotide  (cytosol)
   Genes: G185E-5668

816. _RXN1G_203
   a cis,cis-delta13,25-3-oxo-C44:2-[acp] + Nicotinamide adenine dinucleotide phosphate - reduced + PROTON ⇌ a cis,cis 13,25-3-hydroxy C44:2-[acyl-carrier-protein] + Nicotinamide adenine dinucleotide phosphate  (cytosol)
   Genes: G185E-5667

817. _RXN1G_294
   a cis,cis 13,25-3-hydroxy C44:2-[acyl-carrier-protein] ⇌ a trans-delta2-cis,cis-delta13,25-C44:3-[acp] + H2O  (cytosol)
   Genes: G185E-4778 or G185E-4777

818. _RXN1G_337
   a trans-delta2-cis,cis-delta13,25-C44:3-[acp] + Nicotinamide adenine dinucleotide - reduced + PROTON ⇌ a cis,cis-delta13,25-C44:2-[acp] + Nicotinamide adenine dinucleotide  (cytosol)
   Genes: G185E-5668

819. _RXN1G_481
   a cis,cis-delta15,27-3-oxo-C46:2-[acp] + Nicotinamide adenine dinucleotide phosphate - reduced + PROTON ⇌ a cis,cis-delta15,27-3-hydroxyC46:2-[acp] + Nicotinamide adenine dinucleotide phosphate  (cytosol)
   Genes: G185E-5667

820. _RXN1G_554
   a cis,cis-delta15,27-3-hydroxyC46:2-[acp] ⇌ a trans-delta2-cis,cis-delta15,27-C46:3-[acp] + H2O  (cytosol)
   Genes: G185E-4779 or G185E-4778

821. _RXN1G_607
   a trans-delta2-cis,cis-delta15,27-C46:3-[acp] + Nicotinamide adenine dinucleotide - reduced + PROTON ⇌ a cis,cis-delta15,27-C46:2-[acp] + Nicotinamide adenine dinucleotide  (cytosol)
   Genes: G185E-5668

822. _RXN1G_717
   a cis,cis-delta17,29-3-oxo-C48:2-[acp] + Nicotinamide adenine dinucleotide phosphate - reduced + PROTON ⇌ a cis,cis-delta 17,29-3-hydroxy C48:2-[acyl-carrier-protein] + Nicotinamide adenine dinucleotide phosphate  (cytosol)
   Genes: G185E-5667

823. _RXN1G_760
   a cis,cis-delta 17,29-3-hydroxy C48:2-[acyl-carrier-protein] ⇌ a trans-delta2-cis,cis-delta17,29-C48:3-[acp] + H2O  (cytosol)
   Genes: G185E-4779 or G185E-4778

824. _RXN1G_820
   a trans-delta2-cis,cis-delta17,29-C48:3-[acp] + Nicotinamide adenine dinucleotide - reduced + PROTON ⇌ a cis,cis-delta17,29-C48:2-[acp] + Nicotinamide adenine dinucleotide  (cytosol)
   Genes: G185E-5668

825. _RXN1G_951
   a cis,cis-delta19,31-3-oxo-C50:2-[acp] + Nicotinamide adenine dinucleotide phosphate - reduced + PROTON ⇌ a cis,cis-delta19,31-3-hydroxyC50:2-[acp] + Nicotinamide adenine dinucleotide phosphate  (cytosol)
   Genes: G185E-5667

826. _RXN1G_1004
   a cis,cis-delta19,31-3-hydroxyC50:2-[acp] ⇌ a trans-delta2-cis,cis-delta19,31-C50:3-[acp] + H2O  (cytosol)
   Genes: G185E-4779 or G185E-4778

827. _RXN1G_1057
   a trans-delta2-cis,cis-delta19,31-C50:3-[acp] + Nicotinamide adenine dinucleotide - reduced + PROTON ⇌ a cis,cis-delta19,31-C50:2-[acp] + Nicotinamide adenine dinucleotide  (cytosol)
   Genes: G185E-5668

828. _RXN1G_182
   a cis,cis-delta5,23-3-oxo-C42:2-[acp] + Nicotinamide adenine dinucleotide phosphate - reduced + PROTON ⇌ a cis,cis-delta5,23-3-hydroxyC42:2-[acp] + Nicotinamide adenine dinucleotide phosphate  (cytosol)
   Genes: G185E-5667

829. _RXN1G_214
   a cis,cis-delta5,23-3-hydroxyC42:2-[acp] ⇌ a trans-delta2-cis,cis-delta5,23-C42:3-[acp] + H2O  (cytosol)
   Genes: G185E-4778 or G185E-4777

830. _RXN1G_248
   a trans-delta2-cis,cis-delta5,23-C42:3-[acp] + Nicotinamide adenine dinucleotide - reduced + PROTON ⇌ a cis,cis-delta5,23-C42:2-[acp] + Nicotinamide adenine dinucleotide  (cytosol)
   Genes: G185E-5668

831. _RXN1G_384
   a cis,cis-delta7,25-3-oxo-C44:2-[acp] + Nicotinamide adenine dinucleotide phosphate - reduced + PROTON ⇌ a cis,cis-delta7,25-3-hydroxyC44:2-[acp] + Nicotinamide adenine dinucleotide phosphate  (cytosol)
   Genes: G185E-5667

832. _RXN1G_425
   a cis,cis-delta7,25-3-hydroxyC44:2-[acp] ⇌ a trans-delta2-cis,cis-delta7,25-C44:3-[acp] + H2O  (cytosol)
   Genes: G185E-4778 or G185E-4777

833. _RXN1G_468
   a trans-delta2-cis,cis-delta7,25-C44:3-[acp] + Nicotinamide adenine dinucleotide - reduced + PROTON ⇌ a cis,cis-delta7,25-C44:2-[acp] + Nicotinamide adenine dinucleotide  (cytosol)
   Genes: G185E-5668

834. _RXN1G_613
   a cis,cis-delta9,27-3-oxo-C46:2-[acp] + Nicotinamide adenine dinucleotide phosphate - reduced + PROTON ⇌ a cis,cis-delta9,27-3-hydroxyC46:2-[acp] + Nicotinamide adenine dinucleotide phosphate  (cytosol)
   Genes: G185E-5667

835. _RXN1G_645
   a cis,cis-delta9,27-3-hydroxyC46:2-[acp] ⇌ a trans-delta2-cis,cis-delta9,27-C46:3-[acp] + H2O  (cytosol)
   Genes: G185E-4779 or G185E-4778

836. _RXN1G_686
   a trans-delta2-cis,cis-delta9,27-C46:3-[acp] + Nicotinamide adenine dinucleotide - reduced + PROTON ⇌ a cis,cis-delta9,27-C46:2-[acp] + Nicotinamide adenine dinucleotide  (cytosol)
   Genes: G185E-5668

837. _RXN1G_853
   a cis,cis-delta11,29-3-oxo-C48:2-[acp] + Nicotinamide adenine dinucleotide phosphate - reduced + PROTON ⇌ a cis,cis-delta 11,29-3-hydroxy C48:2-[acyl-carrier-protein] + Nicotinamide adenine dinucleotide phosphate  (cytosol)
   Genes: G185E-5667

838. _RXN1G_884
   a cis,cis-delta 11,29-3-hydroxy C48:2-[acyl-carrier-protein] ⇌ a trans-delta2-cis,cis-delta11,29-C48:3-[acp] + H2O  (cytosol)
   Genes: G185E-4779 or G185E-4778

839. _RXN1G_915
   a trans-delta2-cis,cis-delta11,29-C48:3-[acp] + Nicotinamide adenine dinucleotide - reduced + PROTON ⇌ a cis,cis-delta11,29-C48:2-[acp] + Nicotinamide adenine dinucleotide  (cytosol)
   Genes: G185E-5668

840. _RXN1G_1050
   a cis,cis-delta13,31-3-oxo-C50:2-[acp] + Nicotinamide adenine dinucleotide phosphate - reduced + PROTON ⇌ a cis,cis-delta 13,31-3-hydroxy C50:2-[acyl-carrier-protein] + Nicotinamide adenine dinucleotide phosphate  (cytosol)
   Genes: G185E-5667

841. _RXN1G_1081
   a cis,cis-delta 13,31-3-hydroxy C50:2-[acyl-carrier-protein] ⇌ a trans-delta2-cis,cis-delta13,31-C50:3-[acp] + H2O  (cytosol)
   Genes: G185E-4779 or G185E-4778

842. _RXN1G_1117
   a trans-delta2-cis,cis-delta13,31-C50:3-[acp] + Nicotinamide adenine dinucleotide - reduced + PROTON ⇌ a cis,cis-delta13,31-C50:2-[acp] + Nicotinamide adenine dinucleotide  (cytosol)
   Genes: G185E-5668

843. _RXN1G_1247
   a cis,cis-delta15,33-3-oxo-C52:2-[acp] + Nicotinamide adenine dinucleotide phosphate - reduced + PROTON ⇌ a cis,cis-delta 15,33-3-hydroxy-C52:2-[acyl-carrier-protein] + Nicotinamide adenine dinucleotide phosphate  (cytosol)
   Genes: G185E-5667

844. _RXN1G_1278
   a cis,cis-delta 15,33-3-hydroxy-C52:2-[acyl-carrier-protein] ⇌ a trans-delta2-cis,cis-delta15,33-C52:3-[acp] + H2O  (cytosol)
   Genes: G185E-4779 or G185E-4778

845. _RXN1G_1325
   a trans-delta2-cis,cis-delta15,33-C52:3-[acp] + Nicotinamide adenine dinucleotide - reduced + PROTON ⇌ a cis,cis-delta15,33-C52:2-[acp] + Nicotinamide adenine dinucleotide  (cytosol)
   Genes: G185E-5668

846. _RXN1G_409
   a cis,cis-delta19,37-3-oxo-C56:2-[acp] + Nicotinamide adenine dinucleotide phosphate - reduced + PROTON ⇌ a cis,cis-delta 19,37-3-hydroxy-C56:2-[acyl-carrier-protein] + Nicotinamide adenine dinucleotide phosphate  (cytosol)
   Genes: G185E-5667

847. _RXN1G_440
   a cis,cis-delta 19,37-3-hydroxy-C56:2-[acyl-carrier-protein] ⇌ a trans-delta2-cis,cis-delta19,37-C56:3-[acp] + H2O  (cytosol)
   Genes: G185E-4779 or G185E-4778

848. _RXN1G_471
   a trans-delta2-cis,cis-delta19,37-C56:3-[acp] + Nicotinamide adenine dinucleotide - reduced + PROTON ⇌ a cis,cis-delta19-37-C56:2-[acp] + Nicotinamide adenine dinucleotide  (cytosol)
   Genes: G185E-5668

849. _RXN1G_617
   a cis,cis-delta21,39-3-oxo-C58:2-[acp] + Nicotinamide adenine dinucleotide phosphate - reduced + PROTON ⇌ a cis,cis-delta-21,39-3-hydroxy-C58:2-[acyl-carrier-protein] + Nicotinamide adenine dinucleotide phosphate  (cytosol)
   Genes: G185E-5667

850. _RXN1G_648
   a cis,cis-delta-21,39-3-hydroxy-C58:2-[acyl-carrier-protein] ⇌ a trans-delta2-cis,cis-delta21,39-C58:3-[acp] + H2O  (cytosol)
   Genes: G185E-4779 or G185E-4778

851. _RXN1G_679
   a trans-delta2-cis,cis-delta21,39-C58:3-[acp] + Nicotinamide adenine dinucleotide - reduced + PROTON ⇌ a cis,cis-delta21,39-C58:2-[acp] + Nicotinamide adenine dinucleotide  (cytosol)
   Genes: G185E-5668

852. _RXN1G_181
   CPD1G-124 + 2-carboxyhexacosanoyl-CoA + PKS13 ⇌ 3-oxo-C78-alpha-mycolate-pks13 + AMP + Coenzyme A + CO2  (cytosol)

853. _RXN1G_98
   CPD1G-204 + 2-carboxyhexacosanoyl-CoA + PKS13 ⇌ 3-oxo-C85-cis-methoxy-mycolate-pks13 + Coenzyme A + AMP + CO2  (cytosol)

854. _RXN1G_295
   CPD1G-252 + 2-carboxyhexacosanoyl-CoA + PKS13 ⇌ 3-oxo-C86-trans-methoxy-mycolate-pks13 + CO2 + Coenzyme A + AMP  (cytosol)

855. _RXN1G_296
   CPD1G-360 + 2-carboxyhexacosanoyl-CoA + PKS13 ⇌ 3-oxo-C86-cis-keto-mycolate-pks13 + CO2 + Coenzyme A + AMP  (cytosol)

856. _RXN1G_297
   CPD1G-408 + 2-carboxyhexacosanoyl-CoA + PKS13 ⇌ 3-oxo-C87-trans-keto-mycolate-pks13 + CO2 + Coenzyme A + AMP  (cytosol)

857. _RXN0_2142
   a (5Z)-3-oxo-dodec-5-enoyl-[acp] + Nicotinamide adenine dinucleotide phosphate - reduced + PROTON ⇌ a (3R)-hydroxy cis delta5-dodecenoyl-[acp] + Nicotinamide adenine dinucleotide phosphate  (cytosol)
   Genes: EG11318

858. _RXN0_2144
   a (3R)-hydroxy cis delta5-dodecenoyl-[acp] ⇌ H2O + Trans-D3-cis-D5-dodecenoyl-ACPs  (cytosol)
   Genes: EG11284

859. _RXN0_2145
   Trans-D3-cis-D5-dodecenoyl-ACPs + Nicotinamide adenine dinucleotide - reduced + PROTON ⇌ Nicotinamide adenine dinucleotide + Cis-dodec-5-enoyl-[acyl-carrier protein] (n-C12:1)  (cytosol)
   Genes: EG11528

860. _RXN_10462
   Acyl-[acyl-carrier protein] + Glycerol 3-phosphate → 1 Acyl sn glycerol 3 phosphate + Acyl carrier protein  (cytosol)
   Genes: AT1G32200 or HS04350 or EG10740

861. _CHORISMATEMUT_RXN
   Chorismate → Prephenate  (cytosol)
   Genes: G-279 or G-286 or AT3G29200 or AT5G10870 or AT1G69370 or G-12215 or EG11039 or EG10707

862. _PREPHENATEDEHYDRAT_RXN
   PROTON + Prephenate → 2-oxo-3-phenylpropanoate + H2O + CO2  (cytosol)
   Genes: G-287 or G-14927 or EG10707

863. _PREPHENATEDEHYDROG_RXN
   Prephenate + Nicotinamide adenine dinucleotide → 3-(4-Hydroxyphenyl)pyruvate + CO2 + Nicotinamide adenine dinucleotide - reduced  (cytosol)
   Genes: G-16085 or EG11039

864. _ISOCHORSYN_RXN
   Chorismate ⇌ Isochorismate  (cytosol)
   Genes: AT1G74710 or G-1662 or G-10531 or G-10532 or VC0773 or G-11711 or G-11718 or EG12362 or EG10261

865. _ISOCHORMAT_RXN
   H2O + Isochorismate → Pyruvate + 2,3-Dihydro-2,3-dihydroxybenzoate  (cytosol)
   Genes: G-10614 or VC0771 or EG10260

866. _DHBDEHYD_RXN
   2,3-Dihydro-2,3-dihydroxybenzoate + Nicotinamide adenine dinucleotide → 2,3-Dihydroxybenzoate + Nicotinamide adenine dinucleotide - reduced + PROTON  (cytosol)
   Genes: G-10616 or VC0774 or EG10259

867. _CHORPYRLY_RXN
   Chorismate → 4-Hydroxybenzoate + Pyruvate  (cytosol)
   Genes: G-17958 or G-34507 or G-44338 or G185E-7203 or G-55295 or G-58116 or G-58118 or EG11369

868. _RXN_9222
   All-trans-Heptaprenyl diphosphate + 4-Hydroxybenzoate → 3-[(2E,6E,10E,14E,18E,22E)-3,7,11,15,19,23,27-heptamethyloctacosa-2,6,10,14,18,22,26-heptaen-1-yl]-4-hydroxybenzoic acid + Diphosphate  (cytosol)

869. _RXN_9223
   PROTON + 3-[(2E,6E,10E,14E,18E,22E)-3,7,11,15,19,23,27-heptamethyloctacosa-2,6,10,14,18,22,26-heptaen-1-yl]-4-hydroxybenzoic acid → 2-[(2E,6E,10E,14E,18E,22E)-3,7,11,15,19,23,27-heptamethyloctacosa-2,6,10,14,18,22,26-heptaen-1-yl]phenol + CO2  (cytosol)

870. _RXN_9224
   2-[(2E,6E,10E,14E,18E,22E)-3,7,11,15,19,23,27-heptamethyloctacosa-2,6,10,14,18,22,26-heptaen-1-yl]phenol + O2 + Nicotinamide adenine dinucleotide phosphate - reduced + PROTON → 2-heptaprenyl-6-hydroxyphenol + H2O + Nicotinamide adenine dinucleotide phosphate  (cytosol)

871. _25139_RXN
   (2E,6E,10E,14E,18E,22E,26E,30E)-3,7,11,15,19,23,27,31,35-nonamethylhexatriaconta-2,6,10,14,18,22,26,30,34-nonaen-1-yl trihydrogen diphosphate + 4-Hydroxybenzoate → 3-nonaprenyl-4-hydroxybenzoic acid + Diphosphate  (cytosol)
   Genes: G-10583 or AT4G23660 or G-14898

872. _RXN_9238
   3-nonaprenyl-4-hydroxybenzoic acid + PROTON → 2-[(2E,6E,10E,14E,18E,22E,26E,30E)-3,7,11,15,19,23,27,31,35-nonamethylhexatriaconta-2,6,10,14,18,22,26,30,34-nonaen-1-yl]phenol + CO2  (cytosol)

873. _RXN_9239
   2-[(2E,6E,10E,14E,18E,22E,26E,30E)-3,7,11,15,19,23,27,31,35-nonamethylhexatriaconta-2,6,10,14,18,22,26,30,34-nonaen-1-yl]phenol + O2 + Nicotinamide adenine dinucleotide phosphate - reduced + PROTON → 2-nonaprenyl-6-hydroxyphenol + H2O + Nicotinamide adenine dinucleotide phosphate  (cytosol)
   Genes: G-55023

874. _RXN_9230
   All trans Decaprenyl diphosphate + 4-Hydroxybenzoate → 3-Decaprenyl-4-hydroxybenzoate + Diphosphate  (cytosol)
   Genes: HS10617 or G-55025 or HS04454

875. _RXN_9231
   PROTON + 3-Decaprenyl-4-hydroxybenzoate → 2-[(2E,6E,10E,14E,18E,22E,26E,30E,34E)-3,7,11,15,19,23,27,31,35,39-decamethyltetraconta-2,6,10,14,18,22,26,30,34,38-decaen-1-yl]phenol + CO2  (cytosol)
   Genes: G-55026

876. _RXN_9232
   2-[(2E,6E,10E,14E,18E,22E,26E,30E,34E)-3,7,11,15,19,23,27,31,35,39-decamethyltetraconta-2,6,10,14,18,22,26,30,34,38-decaen-1-yl]phenol + O2 + Nicotinamide adenine dinucleotide phosphate - reduced + PROTON → 2-decaprenyl-6-hydroxyphenol + H2O + Nicotinamide adenine dinucleotide phosphate  (cytosol)
   Genes: G-55029

877. _4_HYDROXYBENZOATE_3_MONOOXYGENASE_RXN
   4-Hydroxybenzoate + O2 + Nicotinamide adenine dinucleotide phosphate - reduced + PROTON → 3,4-Dihydroxybenzoate + H2O + Nicotinamide adenine dinucleotide phosphate  (cytosol)
   Genes: G-8966 or G-8990 or G-11258 or G-58114 or G-58121

878. _PROTOCATECHUATE_34_DIOXYGENASE_RXN
   O2 + 3,4-Dihydroxybenzoate → 2 PROTON + Cis,cis-Butadiene-1,2,4-tricarboxylate  (cytosol)
   Genes: G-2286 or G-2285 or G-10854 or G-10853

879. _2739_RXN
   Hpr-Histidine + Phosphoenolpyruvate → Pyruvate + Hpr-pi-phospho-L-histidines  (cytosol)
   Genes: EG10789

880. _FERREDOXIN__NITRITE_REDUCTASE_RXN
   Nitrite + 8 PROTON + 6 Reduced ferredoxin → Ammonia + 6 Oxidized ferredoxin + 2 H2O  (cytosol)
   Genes: SYNPCC7942_1240

881. _1772_RXN
   Nitrate + 2 PROTON + 2 Reduced ferredoxin → Nitrite + 2 Oxidized ferredoxin + H2O  (cytosol)
   Genes: G-10230 or G-10231

882. _RXN1G_72
   a cis-delta5-3-oxo-C24:1-[acp] + Nicotinamide adenine dinucleotide phosphate - reduced + PROTON ⇌ a cis-delta5-3-hydroxyC24:1-[acp] + Nicotinamide adenine dinucleotide phosphate  (cytosol)
   Genes: G185E-5667

883. _RXN1G_27
   a cis-delta5-3-hydroxyC24:1-[acp] ⇌ a trans-delta2-cis-delta5-C24:2-[acp] + H2O  (cytosol)
   Genes: G185E-4778 or G185E-4777

884. _RXN1G_171
   a trans-delta2-cis-delta5-C24:2-[acp] + Nicotinamide adenine dinucleotide - reduced + PROTON ⇌ a cis-delta5-C24:1-[acp] + Nicotinamide adenine dinucleotide  (cytosol)
   Genes: G185E-5668

885. _RXN1G_488
   a trans-docos-2-enoyl-[acp] + Nicotinamide adenine dinucleotide - reduced + PROTON ⇌ Behenoyl-ACPs + Nicotinamide adenine dinucleotide  (cytosol)
   Genes: G185E-6762

886. _RXN1G_499
   Behenoyl-ACPs + Malonyl-CoA + PROTON ⇌ 3-oxo-lignoceroyl-ACPs + CO2 + Coenzyme A  (cytosol)
   Genes: G185E-6762

887. _RXN1G_508
   3-oxo-lignoceroyl-ACPs + Nicotinamide adenine dinucleotide phosphate - reduced + PROTON ⇌ R-3-hydroxylignoceroyl-ACPs + Nicotinamide adenine dinucleotide phosphate  (cytosol)
   Genes: G185E-6762

888. _RXN1G_517
   R-3-hydroxylignoceroyl-ACPs ⇌ a trans-tetracos-2-enoyl-[acp] + H2O  (cytosol)
   Genes: G185E-6762

889. _RXN1G_526
   a trans-tetracos-2-enoyl-[acp] + Nicotinamide adenine dinucleotide - reduced + PROTON ⇌ Lignoceroyl-ACPs + Nicotinamide adenine dinucleotide  (cytosol)
   Genes: G185E-6762

890. _RXN_16380
   Octadecanoate (n-C18:0) + Coenzyme A + ATP ⇌ Stearoyl-CoA (n-C18:0CoA) + AMP + Diphosphate  (cytosol)

891. _BM_FAME
   1.5e-06 Octadecanoate (n-C18:0) → FAME  (cytosol)

892. _LIPIDXSYNTHESIS_RXN
   H2O + UDP-2,3-bis(3-hydroxytetradecanoyl)glucosamine → 2 PROTON + 2,3-Bis(3-hydroxytetradecanoyl)-beta-D-glucosaminyl 1-phosphate + UMP  (cytosol)
   Genes: G-55034 or G-55035 or EG12666

893. _LIPIDADISACCHARIDESYNTH_RXN
   2,3-Bis(3-hydroxytetradecanoyl)-beta-D-glucosaminyl 1-phosphate + UDP-2,3-bis(3-hydroxytetradecanoyl)glucosamine ⇌ PROTON + Lipid A Disaccharide + UDP  (cytosol)
   Genes: EG10546

894. _TETRAACYLDISACC4KIN_RXN
   Lipid A Disaccharide + ATP ⇌ PROTON + 2,3,2'3'-Tetrakis(beta-hydroxymyristoyl)-D-glucosaminyl-1,6-beta-D-glucosamine 1,4'-bisphosphate + ADP  (cytosol)
   Genes: EG11409

895. _UDPACYLGLCNACDEACETYL_RXN
   UDP-3-O-(3-hydroxytetradecanoyl)-N-acetylglucosamine + H2O → UDP-3-O-[(3R)-3-hydroxytetradecanoyl]-alpha-D-glucosamine + Acetate  (cytosol)
   Genes: EG10265

896. _RXN1G_4355
   ATP + 3'-phosphoadenosine 5'-{3-[(3R)-3-hydroxy-2,2-dimethyl-4-oxo-4-{[3-({2-[(hexacosanoyl)sulfanyl]ethyl}amino)-3-oxopropyl]amino}butyl] dihydrogen diphosphate} + Bicarbonate ⇌ 2-carboxyhexacosanoyl-CoA + ADP + Phosphate + PROTON  (cytosol)
   Genes: G185E-8095 or G185E-7554

897. _BIOTIN_CARBOXYL_RXN
   a [biotin carboxyl-carrier-protein dimer]-N6-biotinyl-L-lysine + Bicarbonate + ATP → Phosphate + a [carboxyl-carrier protein dimer]-N6-carboxybiotinyl-L-lysine + ADP + PROTON  (cytosol)
   Genes: HS05598 or HS01211 or G-10369 or G-10368 or G-10367 or G-15076 or G-10474 or G-10475 or G-10476 or AT5G35360 or EG10276

898. _SAMDECARB_RXN
   (S)-S-adenosyl-L-methionine + PROTON → CO2 + S-Adenosylmethioninamine  (cytosol)
   Genes: G-8991 or HS04667 or YOL052C or EG10962

899. _RXN_16204
   P-Cresol + 2 Azurinox + H2O ⇌ 4-Hydroxy-benzyl alcohol + 2 PROTON + 2 Azurinred  (cytosol)
   Genes: G-44167 or G-44168

900. _RXN_16205
   4-Hydroxy-benzyl alcohol + 2 Azurinox ⇌ 4-Hydroxybenzaldehyde + 2 PROTON + 2 Azurinred  (cytosol)
   Genes: G-44167 or G-44168

901. _HYDROXYBENZALDEHYDE_OXIDATION_NADP_RXN
   4-Hydroxybenzaldehyde + Nicotinamide adenine dinucleotide phosphate + H2O → 4-Hydroxybenzoate + Nicotinamide adenine dinucleotide phosphate - reduced + 2 PROTON  (cytosol)
   Genes: G-1725 or G-44179

902. _DTMPKI_RXN
   ATP + DTMP ⇌ ADP + DTDP  (cytosol)
   Genes: G185E-7521 or AT5G59440 or HS09745 or YJR057W or EG12302

903. _DTDPKIN_RXN
   DTDP + ATP ⇌ DTTP + ADP  (cytosol)
   Genes: HS04463 or HS00300 or G-12119 or AT4G09320 or YKL067W or EG10650 or EG10032

904. _THYKI_RXN
   Thymidine + ATP ⇌ PROTON + DTMP + ADP  (cytosol)
   Genes: G-15530 or HS09420 or HS09657 or AT5G23070 or AT3G07800 or GJAJ-5254 or EG10994

905. _UDPREDUCT_RXN
   UDP + Reduced thioredoxin → DUDP + Oxidized thioredoxin + H2O  (cytosol)
   Genes: HS10398 or HS09541 or AT3G23580 or AT2G21790 or YER070W or YGR180C or YJL026W or EG10661 or EG10660

906. _ADPREDUCT_RXN
   ADP + Reduced thioredoxin → DADP + Oxidized thioredoxin + H2O  (cytosol)
   Genes: HS10398 or HS09541 or AT3G23580 or AT2G21790 or YER070W or YGR180C or YJL026W or EG10661 or EG10660

907. _RXN0_747
   ADP + Reduced-NrdH-Proteins ⇌ DADP + Oxidized-NrdH-Proteins + H2O  (cytosol)
   Genes: G-10550 or G-10551 or EG12381 or EG20257

908. _RXN0_748
   GDP + Reduced-NrdH-Proteins ⇌ DGDP + Oxidized-NrdH-Proteins + H2O  (cytosol)
   Genes: G-10550 or G-10551 or EG12381 or EG20257

909. _GDPREDUCT_RXN
   GDP + Reduced thioredoxin → DGDP + Oxidized thioredoxin + H2O  (cytosol)
   Genes: HS10398 or HS09541 or AT3G23580 or AT2G21790 or YER070W or YGR180C or YJL026W or EG10661 or EG10660

910. _SULFITE_REDUCT_RXN
   3 Nicotinamide adenine dinucleotide phosphate - reduced + 5 PROTON + Sulfite ⇌ Hydrogen sulfide + 3 Nicotinamide adenine dinucleotide phosphate + 3 H2O  (cytosol)
   Genes: YJR137C or YFR030W or EG10190 or EG10191

911. _RXN_7746
   PROTON + (2S)-2-methyl-3-oxobutanedioic acid → 2-Oxobutanoate + CO2  (cytosol)

912. _41186_RXN
   PROTON + L-2,4-Diaminobutanoate → 1,3-DIAMINOPROPANE + CO2  (cytosol)
   Genes: G-11912 or G-9 or G-12135 or G-58272

913. _SPONTPRO_RXN
   L-Glutamate 5-semialdehyde ⇌ PROTON + H2O + (2S)-3,4-dihydro-2H-pyrrole-2-carboxylate  (cytosol)

914. _PYRROLINECARBREDUCT_RXN
   (2S)-3,4-dihydro-2H-pyrrole-2-carboxylate + Nicotinamide adenine dinucleotide - reduced + 2 PROTON → L-Proline + Nicotinamide adenine dinucleotide  (cytosol)
   Genes: G-319 or G-80522 or HS06848 or YER023W or EG10769

915. _4_HYDROXYBUTYRATE_DEHYDROGENASE_RXN
   Succinic semialdehyde + Nicotinamide adenine dinucleotide - reduced + PROTON → Gamma-hydroxybutyrate + Nicotinamide adenine dinucleotide  (cytosol)
   Genes: G-10251 or G-10272 or EG11847

916. _SUCCINATE_SEMIALDEHYDE_DEHYDROGENASE_RXN
   Nicotinamide adenine dinucleotide + Succinic semialdehyde + H2O → Nicotinamide adenine dinucleotide - reduced + 2 PROTON + Succinate  (cytosol)
   Genes: AT1G79440 or HS03550 or G-11940 or G-58243 or EG10036 or G6811

917. _44125_RXN
   L-Cysteate + H2O → Sulfite + Pyruvate + Ammonia + PROTON  (cytosol)
   Genes: G-12196 or G-12230

918. _R231_RXN
   PROTON + 3spyr → 2-sulfoacetaldehyde + CO2  (cytosol)
   Genes: G-1626 or G-1625 or G-12226 or G-12227 or G-12233

919. _RXN1G_288
   C78-alpha-mycolate-pks13 + CPD1G-69 ⇌ 6-O-mycolyl-beta-D-mannopyranosyl-1-phosphoheptaprenol + PKS13  (cytosol)
   Genes: G185E-8098

920. _RXN1G_807
   6-O-mycolyl-beta-D-mannopyranosyl-1-phosphoheptaprenol + Alpha,alpha'-Trehalose 6-phosphate ⇌ 6'-O-mycolyltrehalose-6'phosphate + CPD1G-69  (cytosol)
   Genes: G185E-5399

921. _RXN1G_811
   6-O-trans-keto-mycolyl-beta-D-mannopyranosyl-1-phosphoheptaprenol + Alpha,alpha'-Trehalose 6-phosphate ⇌ 6-O-trans-keto-mycolyl-trehalose 6-phosphate + CPD1G-69  (cytosol)
   Genes: G185E-5399

922. _RXN1G_810
   6-O-cis-keto-mycolyl-beta-D-mannopyranosyl-1-phosphoheptaprenol + Alpha,alpha'-Trehalose 6-phosphate ⇌ 6-O-cis-keto-mycolyl-trehalose 6-phosphate + CPD1G-69  (cytosol)
   Genes: G185E-5399

923. _RXN1G_809
   6-O-trans-methoxy-mycolyl-beta-D-mannopyranosyl-1-phosphoheptaprenol + Alpha,alpha'-Trehalose 6-phosphate ⇌ 6-O-trans-methoxy-mycolyl-trehalose 6-phosphate + CPD1G-69  (cytosol)
   Genes: G185E-5399

924. _RXN1G_808
   6-O-cis-methoxy-mycolyl-beta-D-mannopyranosyl-1-phosphoheptaprenol + Alpha,alpha'-Trehalose 6-phosphate ⇌ 6-O-cis-methoxy-mycolyl-trehalose 6-phosphate + CPD1G-69  (cytosol)
   Genes: G185E-5399

925. _RXN1G_292
   C87-trans-keto-mycolate-pks13 + CPD1G-69 ⇌ 6-O-trans-keto-mycolyl-beta-D-mannopyranosyl-1-phosphoheptaprenol + PKS13  (cytosol)
   Genes: G185E-8098

926. _RXN1G_291
   C86-cis-keto-mycolate-pks13 + CPD1G-69 ⇌ 6-O-cis-keto-mycolyl-beta-D-mannopyranosyl-1-phosphoheptaprenol + PKS13  (cytosol)
   Genes: G185E-8098

927. _RXN1G_290
   C86-trans-methoxy-mycolate-pks13 + CPD1G-69 ⇌ 6-O-trans-methoxy-mycolyl-beta-D-mannopyranosyl-1-phosphoheptaprenol + PKS13  (cytosol)
   Genes: G185E-8098

928. _RXN1G_289
   C85-cis-methoxy-mycolate-pks13 + CPD1G-69 ⇌ 6-O-cis-methoxy-mycolyl-beta-D-mannopyranosyl-1-phosphoheptaprenol + PKS13  (cytosol)
   Genes: G185E-8098

929. _RXN1G_1436
   6-O-cis-methoxy-mycolyl-trehalose 6-phosphate + H2O → CPD1G-1345 + Phosphate  (cytosol)
   Genes: G185E-6208 or G185E-7677

930. _RXN1G_1634
   Mycobacterial-Arabinogalactans + CPD1G-1345 ⇌ arabinogalactan-cis-methoxy-mycolate + (Glc)2  (cytosol)
   Genes: G185E-8100 or G185E-6081 or G185E-4246

931. _RXN1G_1637
   Mycobacterial-Arabinogalactans + CPD1G-1354 ⇌ arabinogalactan-trans-keto-mycolate + (Glc)2  (cytosol)
   Genes: G185E-8100 or G185E-6081 or G185E-4246

932. _RXN1G_1636
   Mycobacterial-Arabinogalactans + CPD1G-1353 ⇌ arabinogalactan-cis-keto-mycolate + (Glc)2  (cytosol)
   Genes: G185E-8100 or G185E-6081 or G185E-4246

933. _RXN1G_1635
   Mycobacterial-Arabinogalactans + CPD1G-1346 ⇌ arabinogalactan-trans-methoxy-mycolate + (Glc)2  (cytosol)
   Genes: G185E-8100 or G185E-6081 or G185E-4246

934. _RXN1G_1633
   Mycobacterial-Arabinogalactans + CPD1G-1344 ⇌ CPD1G-1531 + (Glc)2  (cytosol)
   Genes: G185E-8100 or G185E-6081 or G185E-4246

935. _RXN1G_1152
   CPD1G-855 + (Glc)2 → 2 CPD1G-1354  (cytosol)
   Genes: G185E-8100 or G185E-6081 or G185E-4246

936. _RXN1G_1437
   6-O-trans-methoxy-mycolyl-trehalose 6-phosphate + H2O → CPD1G-1346 + Phosphate  (cytosol)
   Genes: G185E-6208 or G185E-7677